AGORA 1.03 Cedecea davisae DSM 4568: Glycine, serine, alanine, and threonine metabolism
Organism: Cedecea davisae DSM 4568
27 reactions and 35 genes.

1. Aminoacetone:Oxygen Oxidoreductase (Deaminating) (Flavin-Containing), EC 1.4.3.21, 1.4.3.4, 1.4.3.6
   ammonioacetone + H2O + O2 => Hydrogen peroxide + methylglyoxal + Ammonium  (cytosol)
   Genes: g.32230.CDS.2214

2. aspartate kinase, irreversible
   L-aspartate(1-) + ATP => 4-Phospho-L-aspartate + ADP  (cytosol)
   Genes: 566551.4.peg.40 or 566551.4.peg.431 or 566551.4.peg.4376

3. aspartate-semialdehyde dehydrogenase, EC 1.2.1.11
   L-Aspartate 4-semialdehyde + NADP+ + phosphate <=> 4-Phospho-L-aspartate + H+ + NADPH  (cytosol)
   Genes: 566551.4.peg.4010

4. choline dehydrogenase, EC 1.1.1, 1.1.1.1
   Choline + NAD+ => betaine aldehyde + H+ + NADH  (cytosol)
   Genes: g.32230.CDS.1381 or (g.32230.CDS.2904 or g.32230.CDS.3261 or g.32230.CDS.3753)

5. betaine-aldehyde dehydrogenase, EC 1.2.1.8
   betaine aldehyde + H2O + NAD+ => glycine betaine + 2 H+ + NADH  (cytosol)
   Genes: g.32230.CDS.1169

6. betaine-aldehyde dehydrogenase, EC 1.2.1.8
   betaine aldehyde + H2O + NADP+ => glycine betaine + 2 H+ + NADPH  (cytosol)
   Genes: g.32230.CDS.1169

7. homoserine dehydrogenase (NADH)
   L-homoserine + NAD+ <=> L-Aspartate 4-semialdehyde + H+ + NADH  (cytosol)
   Genes: 566551.4.peg.431 or 566551.4.peg.4376

8. homoserine dehydrogenase (NADPH), EC 1.1.1.3
   L-homoserine + NADP+ <=> L-Aspartate 4-semialdehyde + H+ + NADPH  (cytosol)
   Genes: 566551.4.peg.431 or 566551.4.peg.4376

9. homoserine kinase, EC 2.7.1.39
   ATP + L-homoserine => ADP + H+ + O-phosphonato-L-homoserine(2-)  (cytosol)
   Genes: 566551.4.peg.432

10. Threonine Synthase, EC 4.2.3.1
   H2O + O-phosphonato-L-homoserine(2-) => phosphate + L-threonine  (cytosol)
   Genes: 566551.4.peg.433

11. Threonine aldolase
   L-threonine => acetaldehyde + Glycine  (cytosol)
   Genes: 566551.4.peg.1166

12. glycine-cleavage complex, EC 1.4.4.2
   Glycine + H+ + Lipoylprotein => S-Aminomethyldihydrolipoylprotein + CO2  (cytosol)
   Genes: g.32230.CDS.3051

13. glycine cleavage complex, EC 2.1.2.10
   S-Aminomethyldihydrolipoylprotein + 5,6,7,8-Tetrahydrofolate => Dihydrolipolprotein + 5,10-Methylenetetrahydrofolate + Ammonium  (cytosol)
   Genes: (g.32230.CDS.3926 and g.32230.CDS.3781) or g.32230.CDS.3882

14. glycine-cleavage complex, EC 1.8.1.4
   Dihydrolipolprotein + NAD+ => H+ + Lipoylprotein + NADH  (cytosol)
   Genes: g.32230.CDS.864 or (g.32230.CDS.3051 and g.32230.CDS.3926) or (unknown gene and g.32230.CDS.3926 and unknown gene)

15. glycine C-acetyltransferase, EC 2.3.1.29, 2.3.1.37
   Acetyl-CoA + Glycine <=> L-2-amino-3-oxobutanoic acid + CoA  (cytosol)
   Genes: 566551.4.peg.4340

16. L-threonine dehydrogenase, EC 1.1.1.103
   NAD+ + L-threonine => L-2-amino-3-oxobutanoic acid + H+ + NADH  (cytosol)
   Genes: 566551.4.peg.4341

17. L-Threonine Deaminase, EC 4.3.1.19
   L-threonine => 2-Oxobutanoate + Ammonium  (cytosol)
   Genes: 566551.4.peg.3573 or 566551.4.peg.4401

18. 3-Phospho-D-glycerateNAD+ 2-oxidoreductase
   3-Phospho-D-glycerate + NAD+ <=> 3-phosphonatooxypyruvate(3-) + H+ + NADH  (cytosol)
   Genes: 566551.4.peg.1327 or 566551.4.peg.1328 or 566551.4.peg.3564

19. Phosphoserine Transaminase, EC 2.6.1.52
   3-phosphonatooxypyruvate(3-) + L-glutamate(1-) => 2-Oxoglutarate + O-Phospho-L-serine  (cytosol)
   Genes: 566551.4.peg.1203

20. Phosphoserine Phosphatase (L-Serine), EC 3.1.3.3
   H2O + O-Phospho-L-serine => phosphate + L-serine  (cytosol)
   Genes: 566551.4.peg.3400 or 566551.4.peg.3656 or 566551.4.peg.412

21. L-Serine hydro-lyase (adding homocysteine)
   Hydrogen sulfide + L-serine => L-cysteine + H2O  (cytosol)
   Genes: g.32230.CDS.1174

22. glycine hydroxymethyltransferase
   L-serine + 5,6,7,8-Tetrahydrofolate => Glycine + H2O + 5,10-Methylenetetrahydrofolate  (cytosol)
   Genes: 566551.4.peg.3207

23. serine-pyruvate aminotransferase, EC 2.6.1.51
   pyruvate + L-serine <=> L-alanine + 3-hydroxypyruvate  (cytosol)
   Genes: g.32230.CDS.164 and g.32230.CDS.164

24. glycerate dehydrogenase
   H+ + 3-hydroxypyruvate + NADH <=> D-glycerate + NAD+  (cytosol)
   Genes: g.32230.CDS.1033 or g.32230.CDS.1033 or g.32230.CDS.1033

25. Glycerate dehydrogenase (NADP)
   H+ + 3-hydroxypyruvate + NADPH <=> D-glycerate + NADP+  (cytosol)
   Genes: g.32230.CDS.1033 or g.32230.CDS.1033

26. sarcosine oxidase, EC 1.5.3.1
   H2O + O2 + Sarcosine => formaldehyde + Glycine + Hydrogen peroxide  (cytosol)
   Genes: g.32230.CDS.183 and unknown gene

27. d_Serine deaminase, EC 4.3.1.18
   D-serine => Ammonium + pyruvate  (cytosol)
   Genes: g.32230.CDS.4311